Pathway: Carbon metabolism - Limosilactobacillus reuteri TD1
KEGG pathway lrr01200
Organism: Limosilactobacillus reuteri TD1 (Prokaryotes > Bacteria > Bacilli > Limosilactobacillus)
Genes are placed on KEGG's reference pathway by orthology. The organism may not use every step.
Class: Pathway map

Carbon metabolism is the most basic aspect of life. This map presents an overall view of central carbon metabolism, where the number of carbons is shown for each compound denoted by a circle, excluding a cofactor (CoA, CoM, THF, or THMPT) that is replaced by an asterisk. The map contains carbon utilization pathways of glycolysis (map00010), pentose phosphate pathway (map00030), and citrate cycle (map00020), and six known carbon fixation pathways (map00710 and map00720) as well as some pathways of methane metabolism (map00680). The six carbon fixation pathways are: (1) reductive pentose phosphate cycle (Calvin cycle) in plants and cyanobacteria that perform oxygenic photosynthesis, (2) reductive citrate cycle in photosynthetic green sulfur bacteria and some chemolithoautotrophs, (3) 3-hydroxypropionate bi-cycle in photosynthetic green nonsulfur bacteria, two variants of 4-hydroxybutyrate pathways in Crenarchaeota called (4) hydroxypropionate-hydroxybutyrate cycle and (5) dicarboxylate-hydroxybutyrate cycle, and (6) reductive acetyl-CoA pathway in methanogenic bacteria.

[Glycolysis, core module involving three-carbon compounds (module M00002, complete in this genome)]
(1) Glycerone phosphate <=> D-Glyceraldehyde 3-phosphate. D-Glyceraldehyde 3-phosphate <=> Glycerone phosphate (R01015, EC 5.3.1.1). Catalysed by triosephosphate isomerase (TIM): N134_00880, N134_01240, N134_02065.
(2) D-Glyceraldehyde 3-phosphate <=> 3-Phospho-D-glyceroyl phosphate. D-Glyceraldehyde 3-phosphate + Orthophosphate + NAD+ <=> 3-Phospho-D-glyceroyl phosphate + NADH + H+ (R01061, EC 1.2.1.12). Catalysed by glyceraldehyde 3-phosphate dehydrogenase (phosphorylating): N134_02055.
(3) 3-Phospho-D-glyceroyl phosphate <=> 3-Phospho-D-glycerate. ATP + 3-Phospho-D-glycerate <=> ADP + 3-Phospho-D-glyceroyl phosphate (R01512, EC 2.7.2.3). Catalysed by phosphoglycerate kinase: N134_02060.
(4) 3-Phospho-D-glycerate <=> 2-Phospho-D-glycerate. 2-Phospho-D-glycerate <=> 3-Phospho-D-glycerate (R01518, EC 5.4.2.11). Catalysed by 2,3-bisphosphoglycerate-dependent phosphoglycerate mutase: gpmA (N134_00775), N134_01540.
(5) 2-Phospho-D-glycerate <=> Phosphoenolpyruvate. 2-Phospho-D-glycerate <=> Phosphoenolpyruvate + H2O (R00658, EC 4.2.1.11). Catalysed by enolase 1/2/3: eno (N134_02070).
(6) Phosphoenolpyruvate => Pyruvate. ATP + Pyruvate <=> ADP + Phosphoenolpyruvate (R00200, EC 2.7.1.40). Catalysed by pyruvate kinase: N134_04410.

[Pentose phosphate pathway, oxidative phase, glucose-6P => ribulose-5P (module M00006, complete in this genome)]
(1) beta-D-Glucose 6-phosphate => D-Glucono-1,5-lactone 6-phosphate. beta-D-Glucose 6-phosphate + NADP+ <=> D-Glucono-1,5-lactone 6-phosphate + NADPH + H+ (R02736, EC 1.1.1.363, 1.1.1.49). Catalysed by glucose-6-phosphate 1-dehydrogenase: N134_09350. Alternatively: beta-D-Glucose 6-phosphate + NAD+ <=> D-Glucono-1,5-lactone 6-phosphate + NADH + H+ (R10907, EC 1.1.1.363). Catalysed by glucose-6-phosphate 1-dehydrogenase: N134_09350.
(2) D-Glucono-1,5-lactone 6-phosphate => 6-Phospho-D-gluconate. D-Glucono-1,5-lactone 6-phosphate + H2O <=> 6-Phospho-D-gluconate (R02035, EC 3.1.1.31). Catalysed by 6-phosphogluconolactonase: N134_03205.
(3) 6-Phospho-D-gluconate => D-Ribulose 5-phosphate. 6-Phospho-D-gluconate + NADP+ <=> D-Ribulose 5-phosphate + CO2 + NADPH + H+ (R01528, EC 1.1.1.44). Catalysed by 6-phosphogluconate dehydrogenase: N134_09355. Alternatively: 6-Phospho-D-gluconate + NAD+ <=> D-Ribulose 5-phosphate + CO2 + NADH + H+ (R10221, EC 1.1.1.343). Catalysed by 6-phosphogluconate dehydrogenase: N134_09355.

[Cysteine biosynthesis, serine => cysteine (module M00021, complete in this genome)]
(1) L-Serine => O-Acetyl-L-serine. L-Serine + Acetyl-CoA <=> O-Acetyl-L-serine + CoA (R00586, EC 2.3.1.30). Catalysed by serine O-acetyltransferase: N134_09485.
(2) O-Acetyl-L-serine + Hydrogen sulfide => L-Cysteine. O-Acetyl-L-serine + Hydrogen sulfide <=> L-Cysteine + Acetate (R00897, EC 2.5.1.47). Catalysed by cysteine synthase: N134_08565, N134_09490.

[Phosphate acetyltransferase-acetate kinase pathway, acetyl-CoA => acetate (module M00579, complete in this genome)]
(1) Acetyl-CoA <=> Acetyl phosphate. Acetyl-CoA + Orthophosphate <=> CoA + Acetyl phosphate (R00230, EC 2.3.1.8). Catalysed by phosphate acetyltransferase: eutD (N134_02120).
(2) Acetyl phosphate <=> Acetate. ATP + Acetate <=> ADP + Acetyl phosphate (R00315, EC 2.7.2.1). Catalysed by acetate kinase: N134_02935.

[Glycolysis (Embden-Meyerhof pathway), glucose => pyruvate (module M00001, partly present)]
(1) alpha-D-Glucose => alpha-D-Glucose 6-phosphate. ATP + alpha-D-Glucose <=> ADP + alpha-D-Glucose 6-phosphate (R01786, EC 2.7.1.2). Catalysed by glucokinase: N134_06765.
(2) alpha-D-Glucose 6-phosphate <=> D-Fructose 6-phosphate (R13199, EC 5.3.1.9). Catalysed by glucose-6-phosphate isomerase: pgi (N134_02225).
(3) D-Fructose 6-phosphate => D-Fructose 1,6-bisphosphate. Reaction R00756 or R05805. No gene is listed for this step.
(4) D-Fructose 1,6-bisphosphate <=> Glycerone phosphate + D-Glyceraldehyde 3-phosphate (R01068, EC 4.1.2.13). Catalysed by fructose-bisphosphate aldolase, class II: N134_01245.
(5) Glycerone phosphate <=> D-Glyceraldehyde 3-phosphate. Reaction R01015 (N134_00880, N134_01240, N134_02065), as in step 1 of module M00002.
(6) D-Glyceraldehyde 3-phosphate <=> 3-Phospho-D-glyceroyl phosphate. Reaction R01061 (N134_02055), as in step 2 of module M00002.
(7) 3-Phospho-D-glyceroyl phosphate <=> 3-Phospho-D-glycerate. Reaction R01512 (N134_02060), as in step 3 of module M00002.
(8) 3-Phospho-D-glycerate <=> 2-Phospho-D-glycerate. Reaction R01518 (gpmA, N134_01540), as in step 4 of module M00002.
(9) 2-Phospho-D-glycerate <=> Phosphoenolpyruvate. Reaction R00658 (eno), as in step 5 of module M00002.
(10) Phosphoenolpyruvate => Pyruvate. Reaction R00200 (N134_04410), as in step 6 of module M00002.

[Pentose phosphate pathway (Pentose phosphate cycle) (module M00004, partly present)]
(1) beta-D-Glucose 6-phosphate => D-Glucono-1,5-lactone 6-phosphate. Reaction R02736 (N134_09350), as in step 1 of module M00006. Alternatively: Reaction R10907 (N134_09350), as in step 1 of module M00006.
(2) D-Glucono-1,5-lactone 6-phosphate => 6-Phospho-D-gluconate. Reaction R02035 (N134_03205), as in step 2 of module M00006.
(3) 6-Phospho-D-gluconate => D-Ribulose 5-phosphate. Reaction R01528 (N134_09355), as in step 3 of module M00006. Alternatively: Reaction R10221 (N134_09355), as in step 3 of module M00006.
(4) D-Ribulose 5-phosphate <=> D-Xylulose 5-phosphate (R01529, EC 5.1.3.1). Catalysed by ribulose-phosphate 3-epimerase: N134_06550.
(5) From the product of step 3: D-Ribulose 5-phosphate <=> D-Ribose 5-phosphate. D-Ribose 5-phosphate <=> D-Ribulose 5-phosphate (R01056, EC 5.3.1.6). Catalysed by ribose 5-phosphate isomerase A: N134_01575.
(6) D-Ribose 5-phosphate + D-Xylulose 5-phosphate <=> Sedoheptulose 7-phosphate + D-Glyceraldehyde 3-phosphate. Reaction R01641. No gene is listed for this step.
(7) Sedoheptulose 7-phosphate + D-Glyceraldehyde 3-phosphate <=> D-Erythrose 4-phosphate + D-Fructose 6-phosphate. Reaction R08575. No gene is listed for this step.
(8) D-Erythrose 4-phosphate + D-Xylulose 5-phosphate <=> D-Fructose 6-phosphate + D-Glyceraldehyde 3-phosphate. Reaction R01067. No gene is listed for this step.
(9) D-Fructose 6-phosphate <=> alpha-D-Glucose 6-phosphate. Reaction R13199 (pgi), as in step 2 of module M00001.
(10) alpha-D-Glucose 6-phosphate <=> beta-D-Glucose 6-phosphate (R02739, EC 5.3.1.9). Catalysed by glucose-6-phosphate isomerase: pgi.

[Further reactions]
Acetyl-CoA => Malonyl-CoA. ATP + Acetyl-CoA + HCO3- <=> ADP + Orthophosphate + Malonyl-CoA (R00742, EC 6.4.1.2). Catalysed by acetyl-CoA carboxylase, biotin carboxylase subunit: N134_05370; acetyl-CoA carboxylase carboxyl transferase subunit alpha: N134_05360; acetyl-CoA carboxylase carboxyl transferase subunit beta: N134_05365.
Fumarate <=> (S)-Malate. (S)-Malate <=> Fumarate + H2O (R01082, EC 4.2.1.2). Catalysed by fumarate hydratase, class II: N134_08440.
Acetoacetyl-CoA <=> Acetyl-CoA. 2 Acetyl-CoA <=> CoA + Acetoacetyl-CoA (R00238, EC 2.3.1.9). Catalysed by acetyl-CoA C-acetyltransferase: N134_00305.
Pyruvate => Phosphoenolpyruvate. ATP + Pyruvate + H2O <=> AMP + Phosphoenolpyruvate + Orthophosphate (R00199, EC 2.7.9.2). Catalysed by pyruvate, water dikinase: N134_01230.
D-Erythrose 4-phosphate + Glycerone phosphate => Sedoheptulose 1,7-bisphosphate. Sedoheptulose 1,7-bisphosphate <=> Glycerone phosphate + D-Erythrose 4-phosphate (R01829, EC 4.1.2.13). Catalysed by fructose-bisphosphate aldolase, class II: N134_01245.
Glycine => L-Serine. 5,10-Methylenetetrahydrofolate + Glycine + H2O <=> Tetrahydrofolate + L-Serine (R00945, EC 2.1.2.1). Catalysed by glycine hydroxymethyltransferase: glyA (N134_02450).
Glycine => Ammonia. Glycine + Tetrahydrofolate + NAD+ <=> 5,10-Methylenetetrahydrofolate + Ammonia + CO2 + NADH + H+ (R01221, EC 1.4.1.27). Catalysed by dihydrolipoyl dehydrogenase: N134_03485.
(S)-Malate <=> Pyruvate. (S)-Malate + NAD+ <=> Pyruvate + CO2 + NADH + H+ (R00214, EC 1.1.1.38). Catalysed by malate dehydrogenase (oxaloacetate-decarboxylating): N134_08415.
Formate + Tetrahydrofolate => 10-Formyltetrahydrofolate. Tetrahydrofolate + Formate + ATP <=> ADP + Orthophosphate + 10-Formyltetrahydrofolate (R00943, EC 6.3.4.3). Catalysed by formate--tetrahydrofolate ligase: N134_00675.
10-Formyltetrahydrofolate => 5,10-Methenyltetrahydrofolate. 5,10-Methenyltetrahydrofolate + H2O <=> 10-Formyltetrahydrofolate + H+ (R01655, EC 3.5.4.9). Catalysed by methylenetetrahydrofolate dehydrogenase (NADP+) / methenyltetrahydrofolate cyclohydrolase: N134_06635.
5,10-Methenyltetrahydrofolate => 5,10-Methylenetetrahydrofolate. 5,10-Methylenetetrahydrofolate + NADP+ <=> 5,10-Methenyltetrahydrofolate + NADPH (R01220, EC 1.5.1.5). Catalysed by methylenetetrahydrofolate dehydrogenase (NADP+) / methenyltetrahydrofolate cyclohydrolase: N134_06635.
Dihydrolipoylprotein => Lipoylprotein. Dihydrolipoylprotein + NAD+ <=> Lipoylprotein + NADH + H+ (R03815, EC 1.8.1.4). Catalysed by dihydrolipoyl dehydrogenase: N134_03485.
D-Ribose 5-phosphate <=> 5-Phospho-alpha-D-ribose 1-diphosphate. ATP + D-Ribose 5-phosphate <=> AMP + 5-Phospho-alpha-D-ribose 1-diphosphate (R01049, EC 2.7.6.1). Catalysed by ribose-phosphate pyrophosphokinase: N134_01155, N134_03360.
Pyruvate => Acetyl-CoA. Pyruvate + CoA + NAD+ <=> Acetyl-CoA + CO2 + NADH + H+ (R00209, EC 1.2.1.104). Catalysed by pyruvate dehydrogenase E1 component subunit alpha: N134_03470; pyruvate dehydrogenase E1 component subunit beta: N134_03475; dihydrolipoyl dehydrogenase: N134_03485; pyruvate dehydrogenase E2 component (dihydrolipoyllysine-residue acetyltransferase): N134_03480.
(S)-3-Hydroxybutanoyl-CoA <=> Acetoacetyl-CoA. (S)-3-Hydroxybutanoyl-CoA + NADP+ <=> Acetoacetyl-CoA + NADPH + H+ (R01976, EC 1.1.1.157). Catalysed by 3-hydroxybutyryl-CoA dehydrogenase: N134_00535.
2-Oxoglutarate => Succinyl-CoA. 2-Oxoglutarate + CoA + NAD+ <=> Succinyl-CoA + CO2 + NADH + H+ (R08549, EC 1.2.1.105). Catalysed by dihydrolipoyl dehydrogenase: N134_03485.
alpha-D-Glucose 6-phosphate <=> beta-D-Fructose 6-phosphate (R02740, EC 5.3.1.9). Catalysed by glucose-6-phosphate isomerase: pgi.
L-Serine => Ammonia + Pyruvate. L-Serine <=> Pyruvate + Ammonia (R00220, EC 4.3.1.17). Catalysed by L-serine dehydratase: N134_05995.
Ammonia => Carbamoyl phosphate. ATP + Ammonia + HCO3- <=> ADP + Carbamoyl phosphate + H2O (R00150, EC 2.7.2.2). Catalysed by carbamate kinase: N134_02255.
D-Gluconic acid => 6-Phospho-D-gluconate. ATP + D-Gluconic acid <=> ADP + 6-Phospho-D-gluconate (R01737, EC 2.7.1.12). Catalysed by gluconokinase: N134_04625, N134_04645.

[Modules complete in this genome]
Cysteine biosynthesis, serine => cysteine (M00021)
Glycolysis, core module involving three-carbon compounds (M00002)
PRPP biosynthesis, ribose-5P => PRPP (M00005)
Pentose phosphate pathway, oxidative phase, glucose-6P => ribulose-5P (M00006)
Phosphate acetyltransferase-acetate kinase pathway, acetyl-CoA => acetate (M00579)
Pyruvate oxidation, pyruvate => acetyl-CoA (M00307)
